One subsystem of output_orthofinder_from_IAI1 (PaulineGHG/aucomana), a genome-scale metabolic model of an organism or community that the file does not name: 3 reactions and 4 genes.

1. glucose-6-phosphate dehydrogenase
   D-glucopyranose 6-phosphate + NADP+ -> 6-phospho D-glucono-1,5-lactone + NADPH + H+  (cytosol)
   Genes: SF1862

2. 6-phosphogluconolactonase
   6-phospho D-glucono-1,5-lactone + H2O -> H+ + D-gluconate 6-phosphate  (cytosol)
   Genes: (SF0888) or (SF3739)

3. gluconate-6-phosphate dehydrogenase, decarboxylating
   D-gluconate 6-phosphate + NADP+ -> D-ribulose 5-phosphate + CO2 + NADPH  (cytosol)
   Genes: SF2091

Subsystem: pentose phosphate pathway (oxidative branch) I